One subsystem of 2751_or_mb1_mdr_rdr_dp_mb2_lib_bz_fix (JorgeAEP/JorgeEspejel_MasterThesis), a genome-scale metabolic model of an organism or community that the file does not name: 8 reactions and 9 genes.
The model file names no subsystems; reactions are grouped by the subsystem or pathway that their identifiers have in BiGG, VMH, KEGG or MetaCyc, so a group may be only a fragment of its pathway.

reaction | equation | compartment | EC | gene rule | PMID
ABG4t2 | 4-aminobenzoate-glutamate [extracellular space] + H+ [extracellular space] → 4-aminobenzoate-glutamate [cytosol] + H+ [cytosol] | several | - | MPMADM_02791 or MPMADM_04178 | -
CELBt2 | Cellobiose [extracellular space] + H+ [extracellular space] → Cellobiose [cytosol] + H+ [cytosol] | several | - | MPMADM_05521 | -
GALt2_3 | Beta D-Galactose [extracellular space] + H+ [extracellular space] → Beta D-Galactose [cytosol] + H+ [cytosol] | several | - | MPMADM_05521 | -
GLCAt2 | Alpha D-glucose [extracellular space] + H+ [extracellular space] → Alpha D-glucose [cytosol] + H+ [cytosol] | several | - | MPMADM_05521 | -
MALt3r | H+ [extracellular space] + L-Malate [cytosol] → H+ [cytosol] + L-Malate [extracellular space] | several | - | MPMADM_03092 or MPMADM_03897 | -
NAt6 | H+ [extracellular space] + Sodium [extracellular space] → H+ [cytosol] + Sodium [cytosol] | several | - | MPMADM_03739 | -
D sorbitol transport in via proton symport | H+ [extracellular space] + D-Sorbitol [extracellular space] → H+ [cytosol] + D-Sorbitol [cytosol] | several | - | MPMADM_05445 or MPMADM_05521 | -
Major Facilitator(MFS) TCDB:2.A.18.6.3 | L-Aspartate [extracellular space] + Sodium [extracellular space] → L-Aspartate [cytosol] + Sodium [cytosol] | several | - | MPMADM_01754 or MPMADM_02052 | -

Genes: MPMADM_02791, MPMADM_04178, MPMADM_05521, MPMADM_03092, MPMADM_03897, MPMADM_03739, MPMADM_05445, MPMADM_01754, MPMADM_02052

Subsystem: Secondary transporters